Cardiolipin Biosynthesis CL(18:1(9Z)/16:1(9Z)/20:2(11Z,14Z)/14:0) (SMP0291759)

Organism: Mus musculus
Category: Metabolite Pathway / Metabolic

Summary:
Cardiolipin (CL) is an important component of the inner mitochondrial membrane where it constitutes about 20% of the total lipid composition. It is essential for the optimal function of numerous enzymes that are involved in mitochondrial energy metabolism (Wikipedia). Cardiolipin biosynthesis occurs mainly in the mitochondria, but there also exists an alternative synthesis route for CDP-diacylglycerol that takes place in the endoplasmic reticulum. This second route may supplement this pathway. All membrane-localized enzymes are coloured dark green in the image. First, dihydroxyacetone phosphate (or glycerone phosphate) from glycolysis is used by the cytosolic enzyme glycerol-3-phosphate dehydrogenase [NAD(+)] to synthesize sn-glycerol 3-phosphate. Second, the mitochondrial outer membrane enzyme glycerol-3-phosphate acyltransferase esterifies an acyl-group to the sn-1 position of sn-glycerol 3-phosphate to form 1-acyl-sn-glycerol 3-phosphate (lysophosphatidic acid or LPA). Third, the enzyme 1-acyl-sn-glycerol-3-phosphate acyltransferase converts LPA into phosphatidic acid (PA or 1,2-diacyl-sn-glycerol 3-phosphate) by esterifying an acyl-group to the sn-2 position of the glycerol backbone. PA is then transferred to the inner mitochondrial membrane to continue cardiolipin synthesis. Fourth, magnesium-dependent phosphatidate cytidylyltransferase catalyzes the conversion of PA into CDP-diacylglycerol. Fifth, CDP-diacylglycerol--glycerol-3-phosphate 3-phosphatidyltransferase synthesizes phosphatidylglycerophosphate (PGP). Sixth, phosphatidylglycerophosphatase and protein-tyrosine phosphatase dephosphorylates PGP to form phosphatidylglycerol (PG). Last, cardiolipin synthase catalyzes the synthesis of cardiolipin by transferring a phosphatidyl group from a second CDP-diacylglycerol to PG. It requires a divalent metal cation cofactor.

Proteins:
Glycerol-3-phosphate dehydrogenase [NAD(+)], cytoplasmic (Gpd1, P13707); Glycerol-3-phosphate dehydrogenase [NAD(+)], cytoplasmic (Gpd1, Q5DTS5); 1-Acyl-sn-glycerol-3-phosphate acyltransferase epsilon (Agpat5, Q9D1E8); 1-acyl-sn-glycerol-3-phosphate acyltransferase epsilon (Agpat5, Q8CGN6); Phosphatidate cytidylyltransferase 2 (Cds2, Q99L43); Phosphatidate cytidylyltransferase 2 (Cds2, Q6NSU1); CDP-diacylglycerol--glycerol-3-phosphate 3-phosphatidyltransferase, mitochondrial (Pgs1, Q8BHF7); CDP-diacylglycerol--glycerol-3-phosphate 3-phosphatidyltransferase, mitochondrial (Pgs1, Q8R4R7); Phosphatidylglycerophosphatase and protein-tyrosine phosphatase 1 (Ptpmt1, Q66GT5); Phosphatidylglycerophosphatase and protein-tyrosine phosphatase 1 (Ptpmt1, Q9D622); Glycerol-3-phosphate acyltransferase; Cardiolipin synthase

Genes in the diagram:
Gpam, Crls1

Metabolites:
CDP-DG(18:1(9Z)/16:1(9Z)); Coenzyme A; Cytidine monophosphate; Cytidine triphosphate; Dihydroxyacetone phosphate; Glycerol 3-phosphate; Hydrogen Ion; LysoPA(18:1(9Z)/0:0); NAD; NADH; Oleoyl-CoA; PA(18:1(9Z)/16:1(9Z)); Palmitoleyl-CoA; PG(16:0/16:0); PGP(18:1(9Z)/16:1(9Z)); Phosphate; Pyrophosphate; Water

Reactions among these elements:
1. Dihydroxyacetone phosphate + NADH => Glycerol 3-phosphate + NAD; enzyme: Glycerol-3-phosphate dehydrogenase [NAD(+)], cytoplasmic (Gpd1)
2. Oleoyl-CoA + Glycerol 3-phosphate => Coenzyme A + LysoPA(18:1(9Z)/0:0); enzyme: Glycerol-3-phosphate acyltransferase (Gpam), glycerol-3-phosphate acyltransferase
3. LysoPA(18:1(9Z)/0:0) + Palmitoleyl-CoA => PA(18:1(9Z)/16:1(9Z)) + Coenzyme A; enzyme: 1-Acyl-sn-glycerol-3-phosphate acyltransferase epsilon (Agpat5)
4. Cytidine triphosphate + PA(18:1(9Z)/16:1(9Z)) => Pyrophosphate + CDP-DG(18:1(9Z)/16:1(9Z)); enzyme: Phosphatidate cytidylyltransferase 2 (Cds2)
5. CDP-DG(18:1(9Z)/16:1(9Z)) + Glycerol 3-phosphate => PGP(18:1(9Z)/16:1(9Z)) + Cytidine monophosphate; enzyme: CDP-diacylglycerol--glycerol-3-phosphate 3-phosphatidyltransferase, mitochondrial (Pgs1)

References:
PMID 3027100, PMID 3755721, PMID 3015943, PMID 1721057, PMID 16682971, PMID 16141072